A KEGG organism pathway
Organism: Alteromonas sp. RKMC-009 (Prokaryotes > Bacteria > other Gammaproteobacteria > Alteromonas)
Genes are placed on KEGG's reference pathway by orthology. The organism may not use every step.

Reaction sequence 1 (genes listed for only part of it)
Step 1: Palmitoyl-CoA => trans-Hexadec-2-enoyl-CoA. Palmitoyl-CoA + FAD <=> trans-Hexadec-2-enoyl-CoA + FADH2 (R01279, EC 1.3.99.-). Catalysed by acyl-CoA dehydrogenase: DS731_11545, DS731_14975.
Step 2: trans-Hexadec-2-enoyl-CoA <=> (S)-3-Hydroxyhexadecanoyl-CoA. (S)-3-Hydroxyhexadecanoyl-CoA <=> trans-Hexadec-2-enoyl-CoA + H2O (R04738, EC 4.2.1.17). Catalysed by 3-hydroxyacyl-CoA dehydrogenase / enoyl-CoA hydratase / 3-hydroxybutyryl-CoA epimerase: fadJ (DS731_07705); 3-hydroxyacyl-CoA dehydrogenase / enoyl-CoA hydratase / 3-hydroxybutyryl-CoA epimerase / enoyl-CoA isomerase: fadB (DS731_03315).
Step 3: (S)-3-Hydroxyhexadecanoyl-CoA <=> 3-Oxopalmitoyl-CoA. (S)-3-Hydroxyhexadecanoyl-CoA + NAD+ <=> 3-Oxopalmitoyl-CoA + NADH + H+ (R04737, EC 1.1.1.35). Catalysed by 3-hydroxyacyl-CoA dehydrogenase / enoyl-CoA hydratase / 3-hydroxybutyryl-CoA epimerase: fadJ; 3-hydroxyacyl-CoA dehydrogenase / enoyl-CoA hydratase / 3-hydroxybutyryl-CoA epimerase / enoyl-CoA isomerase: fadB.
Step 4: 3-Oxopalmitoyl-CoA <=> Tetradecanoyl-CoA + Acetyl-CoA. Tetradecanoyl-CoA + Acetyl-CoA <=> CoA + 3-Oxopalmitoyl-CoA (R03991, EC 2.3.1.16). Catalysed by acetyl-CoA acyltransferase: fadA (DS731_03310), fadI (DS731_07700).
Step 5: Tetradecanoyl-CoA => trans-Tetradec-2-enoyl-CoA. Tetradecanoyl-CoA + FAD <=> trans-Tetradec-2-enoyl-CoA + FADH2 (R03990, EC 1.3.99.-). Catalysed by acyl-CoA dehydrogenase: DS731_11545, DS731_14975.
Step 6: trans-Tetradec-2-enoyl-CoA <=> (S)-3-Hydroxytetradecanoyl-CoA. (S)-3-Hydroxytetradecanoyl-CoA <=> trans-Tetradec-2-enoyl-CoA + H2O (R04740, EC 4.2.1.17). Catalysed by 3-hydroxyacyl-CoA dehydrogenase / enoyl-CoA hydratase / 3-hydroxybutyryl-CoA epimerase: fadJ; 3-hydroxyacyl-CoA dehydrogenase / enoyl-CoA hydratase / 3-hydroxybutyryl-CoA epimerase / enoyl-CoA isomerase: fadB.
Step 7: (S)-3-Hydroxytetradecanoyl-CoA <=> 3-Oxotetradecanoyl-CoA. (S)-3-Hydroxytetradecanoyl-CoA + NAD+ <=> 3-Oxotetradecanoyl-CoA + NADH (R04739, EC 1.1.1.35). Catalysed by 3-hydroxyacyl-CoA dehydrogenase / enoyl-CoA hydratase / 3-hydroxybutyryl-CoA epimerase: fadJ; 3-hydroxyacyl-CoA dehydrogenase / enoyl-CoA hydratase / 3-hydroxybutyryl-CoA epimerase / enoyl-CoA isomerase: fadB.
Step 8: 3-Oxotetradecanoyl-CoA <=> Lauroyl-CoA + Acetyl-CoA. Lauroyl-CoA + Acetyl-CoA <=> CoA + 3-Oxotetradecanoyl-CoA (R03858, EC 2.3.1.16). Catalysed by acetyl-CoA acyltransferase: fadA, fadI.
Step 9: Lauroyl-CoA => 2-trans-Dodecenoyl-CoA. Lauroyl-CoA + FAD <=> 2-trans-Dodecenoyl-CoA + FADH2 (R03857, EC 1.3.99.-). Catalysed by acyl-CoA dehydrogenase: DS731_11545, DS731_14975.
Step 10: 2-trans-Dodecenoyl-CoA <=> (S)-3-Hydroxydodecanoyl-CoA. (S)-3-Hydroxydodecanoyl-CoA <=> 2-trans-Dodecenoyl-CoA + H2O (R04170, EC 4.2.1.17). Catalysed by 3-hydroxyacyl-CoA dehydrogenase / enoyl-CoA hydratase / 3-hydroxybutyryl-CoA epimerase: fadJ; 3-hydroxyacyl-CoA dehydrogenase / enoyl-CoA hydratase / 3-hydroxybutyryl-CoA epimerase / enoyl-CoA isomerase: fadB.
Step 11: (S)-3-Hydroxydodecanoyl-CoA <=> 3-Oxododecanoyl-CoA. (S)-3-Hydroxydodecanoyl-CoA + NAD+ <=> 3-Oxododecanoyl-CoA + NADH + H+ (R04741, EC 1.1.1.35). Catalysed by 3-hydroxyacyl-CoA dehydrogenase / enoyl-CoA hydratase / 3-hydroxybutyryl-CoA epimerase: fadJ; 3-hydroxyacyl-CoA dehydrogenase / enoyl-CoA hydratase / 3-hydroxybutyryl-CoA epimerase / enoyl-CoA isomerase: fadB.
Step 12: 3-Oxododecanoyl-CoA <=> Decanoyl-CoA + Acetyl-CoA. Decanoyl-CoA + Acetyl-CoA <=> CoA + 3-Oxododecanoyl-CoA (R04742, EC 2.3.1.16). Catalysed by acetyl-CoA acyltransferase: fadA, fadI.
Step 13: Decanoyl-CoA => trans-Dec-2-enoyl-CoA. Decanoyl-CoA + FAD <=> trans-Dec-2-enoyl-CoA + FADH2 (R04754, EC 1.3.99.-). Catalysed by acyl-CoA dehydrogenase: DS731_11545, DS731_14975.
Step 14: trans-Dec-2-enoyl-CoA <=> (S)-Hydroxydecanoyl-CoA. (S)-Hydroxydecanoyl-CoA <=> trans-Dec-2-enoyl-CoA + H2O (R04744, EC 4.2.1.17). Catalysed by 3-hydroxyacyl-CoA dehydrogenase / enoyl-CoA hydratase / 3-hydroxybutyryl-CoA epimerase: fadJ; 3-hydroxyacyl-CoA dehydrogenase / enoyl-CoA hydratase / 3-hydroxybutyryl-CoA epimerase / enoyl-CoA isomerase: fadB.
Step 15: (S)-Hydroxydecanoyl-CoA <=> 3-Oxodecanoyl-CoA. Reaction R04743. No gene is listed for this step.
Step 16: 3-Oxodecanoyl-CoA <=> Octanoyl-CoA + Acetyl-CoA. Octanoyl-CoA + Acetyl-CoA <=> CoA + 3-Oxodecanoyl-CoA (R03778, EC 2.3.1.16). Catalysed by acetyl-CoA acyltransferase: fadA, fadI.
Step 17: Octanoyl-CoA => trans-Oct-2-enoyl-CoA. Octanoyl-CoA + FAD <=> trans-Oct-2-enoyl-CoA + FADH2 (R03777, EC 1.3.99.-). Catalysed by acyl-CoA dehydrogenase: DS731_11545, DS731_14975.
Step 18: trans-Oct-2-enoyl-CoA <=> (S)-3-Hydroxyoctanoyl-CoA. (S)-3-Hydroxyoctanoyl-CoA <=> trans-Oct-2-enoyl-CoA + H2O (R04746, EC 4.2.1.17). Catalysed by 3-hydroxyacyl-CoA dehydrogenase / enoyl-CoA hydratase / 3-hydroxybutyryl-CoA epimerase: fadJ; 3-hydroxyacyl-CoA dehydrogenase / enoyl-CoA hydratase / 3-hydroxybutyryl-CoA epimerase / enoyl-CoA isomerase: fadB.
Step 19: (S)-3-Hydroxyoctanoyl-CoA <=> 3-Oxooctanoyl-CoA. (S)-3-Hydroxyoctanoyl-CoA + NAD+ <=> 3-Oxooctanoyl-CoA + NADH + H+ (R04745, EC 1.1.1.35). Catalysed by 3-hydroxyacyl-CoA dehydrogenase / enoyl-CoA hydratase / 3-hydroxybutyryl-CoA epimerase: fadJ; 3-hydroxyacyl-CoA dehydrogenase / enoyl-CoA hydratase / 3-hydroxybutyryl-CoA epimerase / enoyl-CoA isomerase: fadB.
Step 20: 3-Oxooctanoyl-CoA <=> Hexanoyl-CoA + Acetyl-CoA. Hexanoyl-CoA + Acetyl-CoA <=> CoA + 3-Oxooctanoyl-CoA (R04747, EC 2.3.1.16). Catalysed by acetyl-CoA acyltransferase: fadA, fadI.
Step 21: Hexanoyl-CoA => trans-Hex-2-enoyl-CoA. Hexanoyl-CoA + FAD <=> trans-Hex-2-enoyl-CoA + FADH2 (R04751, EC 1.3.99.-). Catalysed by acyl-CoA dehydrogenase: DS731_11545, DS731_14975.
Step 22: trans-Hex-2-enoyl-CoA <=> (S)-Hydroxyhexanoyl-CoA. (S)-Hydroxyhexanoyl-CoA <=> trans-Hex-2-enoyl-CoA + H2O (R04749, EC 4.2.1.17). Catalysed by 3-hydroxyacyl-CoA dehydrogenase / enoyl-CoA hydratase / 3-hydroxybutyryl-CoA epimerase: fadJ; 3-hydroxyacyl-CoA dehydrogenase / enoyl-CoA hydratase / 3-hydroxybutyryl-CoA epimerase / enoyl-CoA isomerase: fadB.
Step 23: (S)-Hydroxyhexanoyl-CoA <=> 3-Oxohexanoyl-CoA. (S)-Hydroxyhexanoyl-CoA + NAD+ <=> 3-Oxohexanoyl-CoA + NADH + H+ (R04748, EC 1.1.1.35). Catalysed by 3-hydroxyacyl-CoA dehydrogenase / enoyl-CoA hydratase / 3-hydroxybutyryl-CoA epimerase: fadJ; 3-hydroxyacyl-CoA dehydrogenase / enoyl-CoA hydratase / 3-hydroxybutyryl-CoA epimerase / enoyl-CoA isomerase: fadB.
Step 24: 3-Oxohexanoyl-CoA <=> Butanoyl-CoA + Acetyl-CoA. Acetyl-CoA + Butanoyl-CoA <=> CoA + 3-Oxohexanoyl-CoA (R01177, EC 2.3.1.16, 2.3.1.9). Catalysed by acetyl-CoA C-acetyltransferase: DS731_12150; acetyl-CoA acyltransferase: fadA, fadI.
Step 25: Butanoyl-CoA => Crotonoyl-CoA. Butanoyl-CoA + FAD <=> FADH2 + Crotonoyl-CoA (R01175, EC 1.3.99.-). Catalysed by acyl-CoA dehydrogenase: DS731_11545, DS731_14975.
Step 26: Crotonoyl-CoA <=> (S)-3-Hydroxybutanoyl-CoA. (S)-3-Hydroxybutanoyl-CoA <=> Crotonoyl-CoA + H2O (R03026, EC 4.2.1.17). Catalysed by 3-hydroxyacyl-CoA dehydrogenase / enoyl-CoA hydratase / 3-hydroxybutyryl-CoA epimerase: fadJ; 3-hydroxyacyl-CoA dehydrogenase / enoyl-CoA hydratase / 3-hydroxybutyryl-CoA epimerase / enoyl-CoA isomerase: fadB.
Step 27: (S)-3-Hydroxybutanoyl-CoA <=> Acetoacetyl-CoA. (S)-3-Hydroxybutanoyl-CoA + NAD+ <=> Acetoacetyl-CoA + NADH + H+ (R01975, EC 1.1.1.35). Catalysed by 3-hydroxyacyl-CoA dehydrogenase / enoyl-CoA hydratase / 3-hydroxybutyryl-CoA epimerase: fadJ; 3-hydroxyacyl-CoA dehydrogenase / enoyl-CoA hydratase / 3-hydroxybutyryl-CoA epimerase / enoyl-CoA isomerase: fadB.
Step 28: Acetoacetyl-CoA <=> Acetyl-CoA. 2 Acetyl-CoA <=> CoA + Acetoacetyl-CoA (R00238, EC 2.3.1.16, 2.3.1.9). Catalysed by acetyl-CoA C-acetyltransferase: DS731_12150; acetyl-CoA acyltransferase: fadA, fadI.

Further reactions
  Hexadecanoic acid <=> Palmitoyl-CoA. ATP + Hexadecanoic acid + CoA <=> AMP + Palmitoyl-CoA + Diphosphate (R01280, EC 6.2.1.3). Catalysed by long-chain-fatty-acid---CoA ligase: fadD (DS731_13775), DS731_09030.
  (S)-3-Hydroxybutanoyl-CoA <=> (R)-3-Hydroxybutanoyl-CoA (R03276, EC 5.1.2.3). Catalysed by 3-hydroxyacyl-CoA dehydrogenase / enoyl-CoA hydratase / 3-hydroxybutyryl-CoA epimerase: fadJ; 3-hydroxyacyl-CoA dehydrogenase / enoyl-CoA hydratase / 3-hydroxybutyryl-CoA epimerase / enoyl-CoA isomerase: fadB.
  Glutaryl-CoA => Crotonoyl-CoA. Glutaryl-CoA + FAD <=> FADH2 + Crotonoyl-CoA + CO2 (R02487, EC 1.3.8.6). Catalysed by glutaryl-CoA dehydrogenase: DS731_18260.
  cis,cis-3,6-Dodecadienoyl-CoA <=> trans,cis-Lauro-2,6-dienoyl-CoA (R04756, EC 5.3.3.8). Catalysed by 3-hydroxyacyl-CoA dehydrogenase / enoyl-CoA hydratase / 3-hydroxybutyryl-CoA epimerase / enoyl-CoA isomerase: fadB.
  Primary alcohol <=> Aldehyde. Primary alcohol + NAD+ <=> Aldehyde + NADH + H+ (R00623, EC 1.1.1.1). Catalysed by S-(hydroxymethyl)glutathione dehydrogenase / alcohol dehydrogenase: DS731_06510, DS731_20130.
  Aldehyde <=> Fatty acid. Aldehyde + NAD+ + H2O <=> Fatty acid + NADH + H+ (R00631, EC 1.2.1.3). Catalysed by aldehyde dehydrogenase (NAD+): DS731_18425, DS731_12785.

The pathway described above: Fatty acid degradation - Alteromonas sp. RKMC-009
KEGG pathway alr00071
Class: Metabolism > Lipid metabolism

Modules complete in this genome
  beta-Oxidation, acyl-CoA synthesis (M00086)
  beta-Oxidation (M00087)
